bin6.mdl (vicru93/Community-scale-metabolic-modelling-in-AD): Galactose metabolism
Organism: an organism or community that the file does not name
5 reactions and 4 genes.
The model file names no subsystems; reactions are grouped by the subsystem or pathway that their identifiers have in BiGG, VMH, KEGG or MetaCyc, so a group may be only a fragment of its pathway.

reaction | equation | compartment | EC | gene rule | PMID
UTP:D-Tagatose 6-phosphate 1-phosphotransferase | UTP + D-Tagatose 6-phosphate → UDP + H+ + D-Tagatose 1,6-biphosphate | cytosol | 2.7.1.11 | bin6.fa_assembly.RAST.CDS.1032_mRNA and bin6.fa_assembly.RAST.CDS.1032 | -
ATP:D-tagatose-6-phosphate 1-phosphotransferase | ATP + D-Tagatose 6-phosphate ⇌ ADP + H+ + D-Tagatose 1,6-biphosphate | cytosol | 2.7.1.11, 2.7.1.56, 2.7.1.144 | bin6.fa_assembly.RAST.CDS.1032_mRNA and bin6.fa_assembly.RAST.CDS.1032 | -
ITP:D-Tagatose 6-phosphate 1-phosphotransferase | ITP + D-Tagatose 6-phosphate ⇌ H+ + IDP + D-Tagatose 1,6-biphosphate | cytosol | 2.7.1.11 | bin6.fa_assembly.RAST.CDS.1032_mRNA and bin6.fa_assembly.RAST.CDS.1032 | -
CTP:D-Tagatose 6-phosphate 1-phosphotransferase | CTP + D-Tagatose 6-phosphate → H+ + CDP + D-Tagatose 1,6-biphosphate | cytosol | 2.7.1.11 | bin6.fa_assembly.RAST.CDS.1032_mRNA and bin6.fa_assembly.RAST.CDS.1032 | -
UDPglucose 4-epimerase | UDP-glucose ⇌ UDP-galactose | cytosol | 5.1.3.2 | bin6.fa_assembly.RAST.CDS.693_mRNA and bin6.fa_assembly.RAST.CDS.693 | -

Genes: bin6.fa_assembly.RAST.CDS.1032_mRNA, bin6.fa_assembly.RAST.CDS.1032, bin6.fa_assembly.RAST.CDS.693_mRNA, bin6.fa_assembly.RAST.CDS.693